SRR9275152.asm1 (Gibbons-Lab/2021_microbiome_course_data): Exchange and demand reactions
Organism: an organism or community that the file does not name
247 reactions.

Boundary reactions, cytosol, leaves the system: P-Cresol; S-Adenosyl-4-methylthio-2-oxobutanoate; Siroheme.

Boundary reactions, extracellular space, both ways: 1,5-Diaminopentane; 2,5-diketo-D-gluconate; 2-Aminoethylphosphonate; 2-Dehydro-D-gluconate; N 2 methyl 3 5 dinitrophenyl 4 methyl 3 5 dinitroaniline; 2 methylpropanoic acid; 2-Phosphoglycolate; N N bis 3 5 dinitrotolyl amine; 3 AMP; 3 CMP; 3-Methylbutanoic acid; 3 methylbutanoic acid; 3 UMP; 4-Aminobutanoate; 4-Aminobenzoate; 4-Amino-5-hydroxymethyl-2-methylpyrimidine; 4-Hydroxy-benzyl alcohol; 4-Hydroxybenzaldehyde; 4-Hydroxybenzoate; 4-Hydroxyphenylacetate; Trans 4 Hydroxy L proline; 4 Oxopentanoate; 5-Dehydro-D-gluconate; 5'-deoxyribose; L-alanine-D-glutamate-meso-2,6-diaminoheptanedioate; L-alanine-L-glutamate; Alpha L Arabinan; L-Cysteate; 3 hydroxyheptanoic acid; 3 Hydroxy 7 phenylheptanoic acid; 3 Hydroxy 6 phenylhexanoic acid; 3 Hydroxy 8 phenyloctanoic acid; 3 Hydroxy 5 phenylpentanoic acic; 3 Hydroxypentanoic acid; Acetate; Acetaldehyde; N-Acetyl-D-glucosamine; R Acetoin; Acetamide; Adenine; D-Alanine; L-Alanine; D-Alanyl-D-alanine; Alginate 5 units of D mannuronate completelly acetylated; N-Acetyl-D-glucosamine(anhydrous)N-Acetylmuramic acid; L-Arabinose; Alpha-L-Arabinan (3 subunits); L-Arginine; L-Asparagine; Arsenite; Arsenate; L-Aspartate; Biotin; Butyrate (n-C4:0); Benzoate; Calcium; L-Carnosine; Cellobiose; Choline; Choline sulfate; Citrate; Chloride; Carboxymycobactin T (R=8 carbon, final carbon is carboxyl group); CO2; Carbon monoxide; Co2+; L-Carnitine; Copper; L-Cysteine; 2,3-dihydroxybenzoate; Deoxyadenosine; Decanoate (n-C10:0); Deoxycytidine; Deoxyguanosine; 4,5-dihydroxy-2,3-pentanedione; Deoxyinosine; Deoxyribose; Deoxyuridine; 1-deoxy-D-xylulose; Enterochelin; Ethanolamine; Ethanol; Formaldehyde; Fe2+; Iron (Fe3+); Fe(III)dicitrate; 2-3-dihydroxybenzoylserine trimer-Fe-III; Ferrypyoverdine P putida KT2440 specific; Fe-enterobactin; Folate; Formate; D-Fructose; L-Fucose; Fumarate; Sn-Glycero-3-phosphocholine; Glycerophosphoglycerol; Glycerophosphoserine; Beta D-Galactose; D-Galactose; D-Galactarate; D Galactarate; Galactitol; D-Galacturonate; Glycolaldehyde; D-Glucose; D-Glucarate; D-Glucuronate; L-Glutamine; L-Glutamate; Beta-1,3/1,4-glucan (Barley, n=4, Glc beta1->3,4 Glc); Beta-1,3/1,4-glucan (Barley, n=6, Glc beta1->3,4 Glc); Glycine; Glycine betaine; Glycerol 3-phosphate; Glycerol; Glycolate; Guanosine; Oxidized glutathione; Reduced glutathione; Guanine; Hydrogen; Hydrogen peroxide; H2O; Hydrogen sulfide; H+; Hydroxylamine; Hexanesulfonate; L-Histidine; Heptanoate; Hexanoate (n-C6:0); Hypoxanthine; Isobutyrate; Isobutanol; L-Isoleucine; Indole 3 acetate; Indole; Myo-Inositol; Inosine; Iron bound extracellular staphyloferrin A; Iron bound extracellular staphyloferrin B; Potassium; D-Lactate; L-Lactate; Lactose; L-Leucine; Laminaribiose; L-Lysine; L-Lyxose; M-Xylene; D-Malate.

Boundary reactions, extracellular space, both ways: L-Malate; Maltose; Maltoheptaose; D-Mannose; Methanol; D-Methionine; L-Methionine; 1-O-methyl-Beta-D-glucuronate; L methionine R oxide; L Methionine S oxide; Magnesium; Manganese; Molybdate; Methanesulfonate; Nitrogen; Nicotinamide; Ammonium; Nitrite; Nitrate; Nitric oxide; O2; Octadecenoate (n-C18:1); Octanoate (n-C8:0); Ornithine; Oxalate; P-methyltoluene; Phenylethyl alcohol; Phenethylamine; L-Phenylalanine; 7 Phenylheptanoic acid; 6 Phenylhexanoic acid; Protoheme; 8 Phenyloctanoic acid; 5 phenylvaleric acid; Phosphate; Pimelate; Propionate (n-C3:0); Propanoyl phosphate; Diphosphate; 1-Propanol; L-Proline; L-Prolinylglycine; Pentanoate; Putrescine; Pyoverdine P putida specific; Pyruvate; D-Ribose; Riboflavin C17H20N4O6; L-Rhamnose; Sulfur; Salicylate; Salmochelin-S4; Salmochelin-S4-Fe-III; D-Sorbitol; Selenate; D-Serine; L-Serine; Siroheme; Shikimate; Selenite; Sulfite; Sulfate; Spermidine; Staphyloferrin A; Staphyloferrin B; Succinate; Sucrose; D-tartrate; Taurine; Thiamin; L-Threonine; Thymine; Thymidine; 2 4 6 Trinitrotoluene; Toluene; Trehalose; L-Tryptophan; Thiosulfate; L-Tyrosine; Undecaprenyl diphosphate; Undecaprenyl phosphate; Uracil; Urate; Urea; Uridine; L-Valine; Xanthine; Xanthosine; Xylotriose; D-Xylose; Xylan (4 backbone units, 1 glcur side chain); Xylan (8 backbone units, 2 glcur side chain); Xylobiose; Zinc.